One subsystem of gapseq_com (YunliEricHsieh/IMIC), a genome-scale metabolic model of an organism or community that the file does not name: 18 reactions and 31 genes.
The model file names no subsystems; reactions are grouped by the subsystem or pathway that their identifiers have in BiGG, VMH, KEGG or MetaCyc, so a group may be only a fragment of its pathway.

1. ATP:D-fructose 6-phosphotransferase
   ATP-c0 + D-Fructose-c0 → H+-c0 + D-fructose-6-phosphate-c0 + ADP-c0  (c 8)
   Genes: HLX50_09795

2. D-glucose-6-phosphate aldose-ketose-isomerase
   D-fructose-6-phosphate-c0 → D-glucose-6-phosphate-c0  (c 8)
   Genes: HLX50_08390

3. D-glucose-6-phosphate aldose-ketose-isomerase
   D-glucose-6-phosphate-c0 → D-fructose-6-phosphate-c0  (c 8)
   Genes: HLX50_01315 or HLX50_08790 or HLX50_21035

4. beta-D-Glucose 6-phosphate ketol-isomerase
   D-fructose-6-phosphate-c0 → beta-D-Glucose 6-phosphate-c0  (c 8)
   Genes: HLX50_09790

5. beta-D-Glucose 6-phosphate ketol-isomerase
   beta-D-Glucose 6-phosphate-c0 → D-fructose-6-phosphate-c0  (c 8)
   Genes: HLX50_08110

6. alpha-D-Glucose 6-phosphate ketol-isomerase
   D-fructose-6-phosphate-c0 → alpha-D-Glucose 6-phosphate-c0  (c 8)
   Genes: HLX50_07270

7. alpha-D-Glucose 6-phosphate ketol-isomerase
   alpha-D-Glucose 6-phosphate-c0 → D-fructose-6-phosphate-c0  (c 8)
   Genes: HLX50_09540 or HLX50_09810

8. alpha-D-Glucose 6-phosphate ketol-isomerase
   beta-D-Glucose 6-phosphate-c0 → D-glucose-6-phosphate-c0  (c 8)
   Genes: HLX50_04270 or HLX50_22380

9. alpha-D-Glucose 6-phosphate ketol-isomerase
   D-glucose-6-phosphate-c0 → beta-D-Glucose 6-phosphate-c0  (c 8)
   Genes: HLX50_05355 or HLX50_09775 or HLX50_10420 or HLX50_18945 or HLX50_19225

10. alpha-D-glucose 1,6-phosphomutase
   beta-D-Glucose 6-phosphate-c0 → Glucose-1-phosphate-c0  (c 8)
   Genes: HLX50_02025

11. alpha-D-Glucose 1-phosphate 1,6-phosphomutase
   Glucose-1-phosphate-c0 → D-glucose-6-phosphate-c0  (c 8)
   Genes: HLX50_01005

12. alpha-D-Glucose 1-phosphate 1,6-phosphomutase
   D-glucose-6-phosphate-c0 → Glucose-1-phosphate-c0  (c 8)
   Genes: HLX50_05355 or HLX50_09775 or HLX50_10420 or HLX50_18945 or HLX50_19225

13. alpha-D-glucose 1,6-phosphomutase
   Glucose-1-phosphate-c0 → beta-D-Glucose 6-phosphate-c0  (c 8)
   Genes: HLX50_02800 or HLX50_04975 or HLX50_07435 or HLX50_10565 or HLX50_15330 or HLX50_19340 or HLX50_21555

14. ATP:D-fructose 6-phosphotransferase
   beta-D-Fructose-c0 + ATP-c0 → H+-c0 + D-fructose-6-phosphate-c0 + ADP-c0  (c 8)
   Genes: HLX50_07270

15. D-Ribose 1,5-phosphomutase
   Ribose 1-phosphate-c0 → ribose-5-phosphate-c0  (c 8)
   Genes: HLX50_10720

16. D-Ribose 1,5-phosphomutase
   ribose-5-phosphate-c0 → Ribose 1-phosphate-c0  (c 8)
   Genes: HLX50_15205 and HLX50_21835

17. alpha-D-Hexose 1-phosphate 1,6-phosphomutase
   alpha-D-Hexose 1-phosphate-c0 → alpha-D-Hexose 6-phosphate-c0  (c 8)
   Genes: HLX50_08110

18. alpha-D-Hexose 1-phosphate 1,6-phosphomutase
   alpha-D-Hexose 6-phosphate-c0 → alpha-D-Hexose 1-phosphate-c0  (c 8)
   Genes: HLX50_04175 and HLX50_04180

Genes: HLX50_09795, HLX50_01315, HLX50_08790, HLX50_21035, HLX50_01005, HLX50_10720, HLX50_05355, HLX50_09775, HLX50_10420, HLX50_18945, HLX50_19225, HLX50_08110, HLX50_02800, HLX50_04975, HLX50_07435, HLX50_10565, HLX50_15330, HLX50_19340, HLX50_21555, HLX50_09540, HLX50_09810, HLX50_07270, HLX50_08390, HLX50_15205, HLX50_21835, HLX50_04270, HLX50_22380, HLX50_04175, HLX50_04180, HLX50_09790, HLX50_02025

Subsystem: sucrose degradation IV (sucrose phosphorylase)